A KEGG organism pathway
Organism: Listeria monocytogenes 08-5578 (serotype 1/2a) (Prokaryotes > Bacteria > Bacilli > Listeria)
Projected from a reference pathway through KEGG orthologs, so not all of it need apply to this organism.

Reactions
* L-Selenocysteine => L-Alanine + Hydrogen selenide. L-Selenocysteine + Reduced acceptor <=> Hydrogen selenide + L-Alanine + Acceptor (R03599, EC 4.4.1.16). Catalysed by cysteine desulfurase / selenocysteine lyase: LM5578_2608.
* L-Selenocysteine => L-Selenocystathionine. O-Phosphorylhomoserine + L-Selenocysteine <=> L-Selenocystathionine + Orthophosphate (R04944, EC 2.5.1.48). Catalysed by cystathionine gamma-synthase: LM5578_1827.
* L-Selenocystathionine => Selenohomocysteine. L-Selenocystathionine + H2O <=> Selenohomocysteine + Ammonia + Pyruvate (R04941, EC 4.4.1.13). Catalysed by cysteine-S-conjugate beta-lyase: LM5578_1826; cysteine-S-conjugate beta-lyase: LM5578_2569.
* Selenohomocysteine => L-Selenomethionine. Selenohomocysteine + 5-Methyltetrahydropteroyltri-L-glutamate <=> L-Selenomethionine + Tetrahydropteroyltri-L-glutamate (R09365, EC 2.1.1.13, 2.1.1.14). Catalysed by 5-methyltetrahydropteroyltriglutamate--homocysteine methyltransferase: LM5578_1828; methionine synthase / methylenetetrahydrofolate reductase (NADH): LM5578_1825.
* L-Selenomethionine => Selenomethionyl-tRNA(Met). ATP + L-Selenomethionine + tRNA(Met) <=> AMP + Diphosphate + Selenomethionyl-tRNA(Met) (R04773, EC 6.1.1.10). Catalysed by methionyl-tRNA synthetase: metS (LM5578_2841).
* L-Selenocysteine => L-Selenocystathionine. O-Succinyl-L-homoserine + L-Selenocysteine <=> L-Selenocystathionine + Succinate (R04946, EC 2.5.1.48). Catalysed by cystathionine gamma-synthase: LM5578_1827.
* Selenite => Hydrogen selenide. Hydrogen selenide + 3 NADP+ + 3 H2O <=> Selenite + 3 NADPH + 5 H+ (R03596, EC 1.8.1.9). Catalysed by thioredoxin reductase (NADPH): trxB (LM5578_2673).
* Methylselenic acid => Methaneselenol. 2 NADPH + 2 H+ + Methylselenic acid <=> 2 NADP+ + 2 H2O + Methaneselenol (R09372, EC 1.8.1.9). Catalysed by thioredoxin reductase (NADPH): trxB.

Compounds on the reference map, across all species
Protein; L-Alanine; Hydrogen selenide; Dimethyl selenide; Selenophosphoric acid; L-Selenomethionine; Selenomethionyl-tRNA(Met); Selenite; Adenylyl selenate; L-Selenocysteine; Se-Methyl-L-selenocysteine; Se-Methylselenomethionine; gamma-Glutamyl-Se-methylselenocysteine; Selenate; Selenohomocysteine; L-Selenocystathionine; Methaneselenol; L-Seryl-tRNA(Sec); L-Selenocysteinyl-tRNA(Sec); O-Phosphoseryl-tRNA(Sec); Selenodiglutathione; Glutathioselenol; Trimethylselenonium; 1-Methylseleno-N-acetyl-D-galactosamine; Methylselenic acid; Methylselenopyruvate; Methylselenocysteine Se-oxide

Name of this pathway: Selenocompound metabolism - Listeria monocytogenes 08-5578 (serotype 1/2a)
KEGG pathway lmn00450
Class: Metabolism > Metabolism of other amino acids
